One subsystem of 161.90 (emmamglass/Bacterial_Pathogens_GENRE_Database), a genome-scale metabolic model of Treponema pallidum subsp. pallidum: 6 reactions and 10 genes.
The model file names no subsystems; reactions are grouped by the subsystem or pathway that their identifiers have in BiGG, VMH, KEGG or MetaCyc, so a group may be only a fragment of its pathway.
Gene identifiers with a prefix, such as rpe:RPE_1761, appear to be sequence matches in KEGG and can belong to other species.

reaction | equation | compartment | EC | gene rule | PMID
ATP:selenate adenylyltransferase | Selenate + ATP ⇌ PPi + Adenylylselenate | cytosol | 2.7.7.4 | rpe:RPE_1761 or rpc:RPC_4017 or dex:HWD60_19045 or alus:STSP2_01044 | -
CHLREDRAFT_179884 aminotransferase-like protein [SP:A8JGE3_CHLRE] | Selenocysteine + AH2 ⇌ L-Alanine + Selenide + A | cytosol | 4.4.1.16 | rvi:RVIR1_05940 or cuj:CUL131002_1183c | -
Hydrogen selenide:NADP+ oxidoreductase | Selenite + 3 NADPH + 4 H+ ⇌ 3 H2O + 3 NADP + Selenide | cytosol | 1.8.1.-, 1.8.1.9 | msal:DSM43276_02439 or tpa:TP_0814 | -
methaneselenol:NADP+ oxidoreductase | Methylselenic acid + 2 NADPH + 3 H+ ⇌ Methaneselenol + 2 H2O + 2 NADP | cytosol | 1.8.1.9 | msal:DSM43276_02439 or tpa:TP_0814 | -
Selenomethionine methanethiol-lyase (deaminating) | Selenomethionine + H2O ⇌ Methaneselenol + NH3 + 2-Oxobutyrate | cytosol | 4.4.1.1, 4.4.1.11 | cbi:CLJ_B0032 | -
Selenomethionine:tRNAMet ligase (AMP-forming) | ATP + 2 H+ + Selenomethionine + tRNA(Met) ⇌ Selenomethionyl-tRNA(Met) + PPi + AMP | cytosol | 6.1.1.10 | tpa:TP_0798 | -

Genes: rpe:RPE_1761, rpc:RPC_4017, dex:HWD60_19045, alus:STSP2_01044, rvi:RVIR1_05940, cuj:CUL131002_1183c, msal:DSM43276_02439, tpa:TP_0814, cbi:CLJ_B0032, tpa:TP_0798

Subsystem: Selenocompound metabolism